Pyrimidine metabolism in Megamonas hypermegale ART12/1
Subsystem of 657316.3 (emmamglass/PATHGENN), a genome-scale metabolic model of Megamonas hypermegale ART12/1. It holds 58 reactions and 51 genes.
The model file names no subsystems; reactions are grouped by the subsystem or pathway that their identifiers have in BiGG, VMH, KEGG or MetaCyc, so a group may be only a fragment of its pathway.
Identifiers like bana:BARAN1_0251 are KEGG genes, often of other species, which seem to stand in for this genome's matching genes.

- dCMP + H2O -> Deoxycytidine + Phosphate in the cytosol. 5'-Nucleotidase (Dcmp) (EC 3.1.3.-, 3.1.3.5), encoded by bana:BARAN1_0251 or mfun:GXM21_02735 or mhg:MHY_18610 or mhg:MHY_23110.
- CMP + H2O -> Cytidine + Phosphate in the cytosol. Cytidine-5'-Monophosphate Phosphohydrolase (EC 3.1.3.5, 3.1.3.91), encoded by bana:BARAN1_0251 or mfun:GXM21_02735 or mhg:MHY_18610 or mhg:MHY_23110.
- dCTP + Cytidine <-> CMP + H+ + dCDP in the cytosol. dCTP:cytidine 5'-phosphotransferase (EC 2.7.1.48), encoded by mfun:GXM21_06685.
- ATP + H+ + dCMP <-> dCDP + ADP in the cytosol. Cytidylate Kinase (EC 2.7.4.14, 2.7.4.25), encoded by lua:D4A81_05400 or anr:Ana3638_08375 or mfun:GXM21_09040 or bpb:bpr_I1473 or mhg:MHY_23780 or bhan:CGC63_07145 or coo:CCU_26590 or cle:Clole_1142 or ere:EUBREC_1730.
- CDP + trdrd <-> H2O + dCDP + trdox in the cytosol. 2'-Deoxycytidine diphosphate:oxidized-thioredoxin 2'-oxidoreductase (EC 1.17.4.1), encoded by acf:AciM339_0086.
- ATP + dCDP <-> dCTP + ADP in the cytosol. Dcdp Phosphotransferase (EC 2.7.4.6), encoded by mfun:GXM21_03645.
- Uridine + dCTP <-> H+ + UMP + dCDP in the cytosol. dCTP:uridine 5'-phosphotransferase (EC 2.7.1.48), encoded by mfun:GXM21_06685.
- UMP + H2O -> Uridine + Phosphate in the cytosol. Rxnqt-4150 (EC 3.1.3.5), encoded by bana:BARAN1_0251 or mfun:GXM21_02735 or mhg:MHY_18610 or mhg:MHY_23110.
- Phosphate + Uridine <-> Uracil + Ribose 1-phosphate in the cytosol. Uridine:Phosphate Alpha-D-Ribosyltransferase (EC 2.4.2.2, 2.4.2.3), encoded by mfun:GXM21_02805 or mhg:MHY_18420.
- Phosphate + Deoxyuridine <-> Uracil + deoxyribose-1-phosphate in the cytosol. deoxyuridine:orthophosphate 2-deoxy-D-ribosyltransferase (EC 2.4.2.1, 2.4.2.23, 2.4.2.3), encoded by mfun:GXM21_02805 or apv:Apar_0977 or mhg:MHY_28570 or mhg:MHY_18420.
- Uracil + PRPP -> PPi + H+ + UMP in the cytosol. UMP diphosphorylase (EC 2.4.2.9), encoded by mhg:MHY_07040 or mfun:GXM21_09335.
- ATP + H+ + UMP <-> ADP + UDP in the cytosol. Ump Kinase (EC 2.7.4.14, 2.7.4.22, 2.7.4.4), encoded by lua:D4A81_05400 or anr:Ana3638_08375 or mfun:GXM21_09040 or bpb:bpr_I1473 or mfun:GXM21_04180 or mhg:MHY_23780 or bhan:CGC63_07145 or mhg:MHY_14720 or coo:CCU_26590 or cle:Clole_1142 or ere:EUBREC_1730.
- ITP + Uridine <-> H+ + IDP + UMP in the cytosol. ITP:uridine 5'-phosphotransferase (EC 2.7.1.48), encoded by mfun:GXM21_06685.
- ITP + Cytidine <-> CMP + H+ + IDP in the cytosol. ITP:cytidine 5'-phosphotransferase (EC 2.7.1.48), encoded by mfun:GXM21_06685.
- Uridine + dUTP <-> H+ + UMP + dUDP in the cytosol. dUTP:uridine 5'-phosphotransferase (EC 2.7.1.48), encoded by mfun:GXM21_06685.
- dGTP + Uridine <-> H+ + UMP + dGDP in the cytosol. dGTP:uridine 5'-phosphotransferase (EC 2.7.1.48), encoded by mfun:GXM21_06685.
- GTP + Uridine <-> GDP + H+ + UMP in the cytosol. GTP:uridine 5'-phosphotransferase (EC 2.7.1.48), encoded by mfun:GXM21_06685.
- UTP + Uridine <-> UDP + H+ + UMP in the cytosol. UTP:uridine 5'-phosphotransferase (EC 2.7.1.48), encoded by mfun:GXM21_06685.
- Uridine + TTP <-> H+ + UMP + dTDP in the cytosol. dTTP:uridine 5'-phosphotransferase (EC 2.7.1.48), encoded by mfun:GXM21_06685.
- ATP + Uridine <-> ADP + H+ + UMP in the cytosol. ATP:uridine 5'-phosphotransferase (EC 2.7.1.48), encoded by mfun:GXM21_06685.
- dATP + Uridine <-> H+ + UMP + dADP in the cytosol. dATP:uridine 5'-phosphotransferase (EC 2.7.1.48), encoded by mfun:GXM21_06685.
- dATP + Cytidine <-> CMP + H+ + dADP in the cytosol. dATP:cytidine 5'-phosphotransferase (EC 2.7.1.48), encoded by mfun:GXM21_06685.
- dTDP + ATP <-> TTP + ADP in the cytosol. Dtdp Phosphotransferase (EC 2.7.4.6), encoded by mfun:GXM21_03645.
- TTP + Cytidine <-> CMP + H+ + dTDP in the cytosol. dTTP:cytidine 5'-phosphotransferase (EC 2.7.1.48), encoded by mfun:GXM21_06685.
- ATP + H+ + dTMP <-> ADP + dTDP in the cytosol. Thymidylate Kinase (EC 2.7.4.12, 2.7.4.13, 2.7.4.9), encoded by mhg:MHY_18980.
- dGTP + Cytidine <-> CMP + H+ + dGDP in the cytosol. dGTP:cytidine 5'-phosphotransferase (EC 2.7.1.48), encoded by mfun:GXM21_06685.
- trdrd + UDP <-> dUDP + trdox + H2O in the cytosol. 2'-Deoxyuridine 5'-diphosphate:oxidized-thioredoxin (EC 1.17.4.1), encoded by acf:AciM339_0086.
- ATP + dUDP <-> ADP + dUTP in the cytosol. Dudp Phosphotransferase (EC 2.7.4.6), encoded by mfun:GXM21_03645.
- dUTP + H2O -> PPi + 2 H+ + dUMP in the cytosol. Dutp Pyrophosphatase (EC 3.6.1.19, 3.6.1.23), encoded by cst:CLOST_0588 or ntr:B0W44_04475 or mhg:MHY_23000 or mfun:GXM21_08505.
- dUMP + H2O -> Deoxyuridine + Phosphate in the cytosol. 5'-Nucleotidase (Dump) (EC 3.1.3.5), encoded by bana:BARAN1_0251 or mfun:GXM21_02735 or mhg:MHY_18610 or mhg:MHY_23110.
- FADH2 + 5-10-Methylenetetrahydrofolate + dUMP <-> FAD + Tetrahydrofolate + dTMP in the cytosol. 5,10-Methylenetetrahydrofolate,Nadph:Dump C-Methyltransferase (EC 2.1.1.148), encoded by mfun:GXM21_05425 or mhg:MHY_11790.
- dTMP + H2O -> Thymidine + Phosphate in the cytosol. 5'-nucleotidase (dTMP) (EC 3.1.3.35, 3.1.3.5), encoded by bana:BARAN1_0251 or mfun:GXM21_02735 or mhg:MHY_18610 or mhg:MHY_23110.
- Phosphate + Thymidine <-> deoxyribose-1-phosphate + Thymine in the cytosol. Thymidine:Phosphate Deoxy-Alpha-D-Ribosyltransferase (EC 2.4.2.2, 2.4.2.4), encoded by mfun:GXM21_02805 or mhg:MHY_18420.
- 5-Methylcytosine + H2O + H+ <-> Thymine + NH3 in the cytosol. 5-Methylcytosine aminohydrolase (EC 3.5.4.1), encoded by loki:Lokiarch_40350.
- ATP + H+ + dUMP <-> ADP + dUDP in the cytosol. ATP:dUMP phosphotransferase (EC 2.7.4.4, 2.7.4.9), encoded by mhg:MHY_18980.
- dUTP + Cytidine <-> CMP + H+ + dUDP in the cytosol. dUTP:cytidine 5'-phosphotransferase (EC 2.7.1.48), encoded by mfun:GXM21_06685.
- H2O + H+ + dCMP <-> NH3 + dUMP in the cytosol. Dcmp Aminohydrolase (EC 3.5.4.12), encoded by mfun:GXM21_09635.
- NADPH + H+ + trdox <-> NADP + trdrd in the cytosol. Thioredoxin Reductase (Nadph) (EC 1.6.4.5, 1.8.1.9), encoded by mche:BB28_13670 or mfun:GXM21_05430.
- Cytosine + Ribose 1-phosphate -> Phosphate + Cytidine in the cytosol. Cytidine:orthophosphate alpha-D-ribosyltransferase (EC 2.4.2.2), encoded by mfun:GXM21_02805 or mhg:MHY_18420.
- UTP + Cytidine <-> UDP + CMP + H+ in the cytosol. UTP:cytidine 5'-phosphotransferase (EC 2.7.1.48), encoded by mfun:GXM21_06685.
- ATP + Cytidine <-> ADP + CMP + H+ in the cytosol. ATP:cytidine 5'-phosphotransferase (EC 2.7.1.-, 2.7.1.213, 2.7.1.48), encoded by mfun:GXM21_06685.
- GTP + Cytidine <-> GDP + CMP + H+ in the cytosol. GTP:cytidine 5'-phosphotransferase (EC 2.7.1.-, 2.7.1.48), encoded by mfun:GXM21_06685.
- ATP + CMP + H+ <-> ADP + CDP in the cytosol. Cytidylate Kinase (EC 2.7.4.14, 2.7.4.25), encoded by lua:D4A81_05400 or anr:Ana3638_08375 or mfun:GXM21_09040 or bpb:bpr_I1473 or mhg:MHY_23780 or bhan:CGC63_07145 or coo:CCU_26590 or cle:Clole_1142 or ere:EUBREC_1730.
- ATP + CDP <-> ADP + CTP in the cytosol. ATP:CDP phosphotransferase (EC 2.7.4.6), encoded by mfun:GXM21_03645.
- CTP + H2O -> PPi + CMP + 2 H+ in the cytosol. Ctp Diphosphohydrolase (Diphosphate-Forming) (EC 3.6.1.-, 3.6.1.65, 3.6.1.8), encoded by smeg:C770_GR4Chr1486.
- Cytosine + H2O + H+ -> Uracil + NH3 in the cytosol. Cytosine aminohydrolase (EC 3.5.4.1), encoded by loki:Lokiarch_40350.
- ATP + UDP <-> ADP + UTP in the cytosol. ATP:UDP phosphotransferase (EC 2.7.4.6), encoded by mfun:GXM21_03645.
- H2O + ATP + L-Glutamine + UTP -> ADP + Phosphate + L-Glutamate + CTP + 2 H+ in the cytosol. CTP synthase (EC 6.3.4.2), encoded by mhg:MHY_18280 or hhm:BN341_18130.
- ATP + NH3 + UTP -> ADP + Phosphate + CTP + 2 H+ in the cytosol. Utp:Ammonia Ligase (Adp-Forming) (EC 6.3.4.2), encoded by mhg:MHY_18280 or hhm:BN341_18130.
- H2O + UTP -> PPi + 2 H+ + UMP in the cytosol. Uridine triphosphate pyrophosphohydrolase (EC 3.6.1.19, 3.6.1.8), encoded by smeg:C770_GR4Chr1486.
- 2'-Deoxy-5-hydroxymethylcytidine-5'-diphosphate + ATP <-> 2'-Deoxy-5-hydroxymethylcytidine-5'-triphosphate + ADP in the cytosol. Atp:2'-Deoxy-5-Hydroxymethylcytidine-5'-Diphosphate Phosphotransferase (EC 2.7.4.6), encoded by mfun:GXM21_03645.
- H2CO3 + H2O + 2 ATP + L-Glutamine -> Carbamoylphosphate + 2 ADP + Phosphate + L-Glutamate + 2 H+ in the cytosol. CARBPSYN-RXN (EC 6.3.5.5), encoded by haxi:HAALTHF_04080n or mfun:GXM21_09730 or mhg:MHY_07250 or ccha:ELD05_04985 or mhg:MHY_07260.
- L-Aspartate + Carbamoylphosphate -> N-Carbamoyl-L-aspartate + Phosphate + H+ in the cytosol. ASPCARBTRANS-RXN (EC 2.1.3.2), encoded by mhg:MHY_07290.
- H+ + N-Carbamoyl-L-aspartate <-> H2O + S-Dihydroorotate in the cytosol. Dihydroorotase (EC 3.5.2.3), encoded by mhg:MHY_07280.
- S-Dihydroorotate + NAD <-> Orotate + NADH + H+ in the cytosol. (S)-Dihydroorotate:Nad+ Oxidoreductase (EC 1.3.1.14, 1.3.3.2), encoded by lgr:LCGT_1337 or mhg:MHY_15910 or mfun:GXM21_03790 or tsu:Tresu_2513.
- Orotidylic acid + PPi + H+ <-> PRPP + Orotate in the cytosol. OPRT (EC 2.4.2.10), encoded by mhg:MHY_07220.
- H2O + UDP-glucose -> 2 H+ + Glucose-1-phosphate + UMP in the cytosol. Udpglucose Pyrophosphohydrolase (EC 3.6.1.45, 3.6.1.8, 3.6.1.9), encoded by smeg:C770_GR4Chr1486.
- H+ + Orotidylic acid -> CO2 + UMP in the cytosol. ODCase (EC 4.1.1.23), encoded by mfun:GXM21_09720.

Genes: bana:BARAN1_0251, mfun:GXM21_02735, mhg:MHY_18610, mhg:MHY_23110, lua:D4A81_05400, anr:Ana3638_08375, mfun:GXM21_09040, bpb:bpr_I1473, mhg:MHY_23780, bhan:CGC63_07145, coo:CCU_26590, cle:Clole_1142, ere:EUBREC_1730, mfun:GXM21_04180, mhg:MHY_14720, cst:CLOST_0588, ntr:B0W44_04475, mhg:MHY_23000, mfun:GXM21_08505, loki:Lokiarch_40350, lgr:LCGT_1337, mhg:MHY_15910, mfun:GXM21_03790, tsu:Tresu_2513, acf:AciM339_0086, mfun:GXM21_03645, haxi:HAALTHF_04080n, mfun:GXM21_09730, mhg:MHY_07250, ccha:ELD05_04985, mhg:MHY_07260, mfun:GXM21_02805, mhg:MHY_18420, apv:Apar_0977, mhg:MHY_28570, mhg:MHY_07290, mfun:GXM21_05425, mhg:MHY_11790, mche:BB28_13670, mfun:GXM21_05430, mfun:GXM21_06685, mhg:MHY_07040, mfun:GXM21_09335, mhg:MHY_18280, hhm:BN341_18130, mhg:MHY_18980, mhg:MHY_07280, mfun:GXM21_09635, mhg:MHY_07220, smeg:C770_GR4Chr1486, mfun:GXM21_09720